One subsystem of 33010.11 (emmamglass/PATHGENN), a genome-scale metabolic model of Cutibacterium avidum: 8 reactions and 8 genes.
The model file names no subsystems; reactions are grouped by the subsystem or pathway that their identifiers have in BiGG, VMH, KEGG or MetaCyc, so a group may be only a fragment of its pathway.
Gene identifiers with a prefix, such as rru:Rru_A1687, appear to be sequence matches in KEGG and can belong to other species.

1. 1D-myo-Inositol 1-phosphate phosphohydrolase, EC 3.1.3.25
   Inositol 1-phosphate + H2O -> L-Inositol + Phosphate  (cytosol)
   Genes: rru:Rru_A1687

2. 1D-myo-Inositol 4-phosphate phosphohydrolase, EC 3.1.3.25
   Inositol 4-phosphate + H2O -> Phosphate + L-Inositol  (cytosol)
   Genes: rru:Rru_A1687

3. Inositol-1,3,4,5-Tetrakisphosphate 3-Phosphatase, EC 3.1.3.62
   Inositol 1,3,4,5-tetrakisphosphate + H2O <-> Ins(1,4,5)P3 + Phosphate  (cytosol)
   Genes: mgk:FSB76_06585

4. scyllo-inositol:NADP+ oxidoreductase, EC 1.1.1.-, 1.1.1.371
   scyllo-Inositol + NADP <-> 2-Inosose + NADPH + H+  (cytosol)
   Genes: ciu:G4D55_04110 or marb:CJ263_00335

5. 2,4,6/3,5-pentahydroxycyclohexanone 2-isomerase, EC 5.3.99.-, 5.3.99.11
   (2R,3R,4S,5S,6R)-2,3,4,5,6-pentahydroxycyclohexanone <-> 2-Inosose  (cytosol)
   Genes: rxy:Rxyl_1715

6. 2,4,6/3,5-Pentahydroxycyclohexanone hydro-lyase, EC 4.2.1.44
   2-Inosose -> DKDI + H2O  (cytosol)
   Genes: sclf:BB341_18815

7. D-Chiro-Inositol:Nad+ Oxidoreductase, EC 1.1.1.18, 1.1.1.369
   (+)-chiro-inositol + NAD <-> (2R,3R,4S,5S,6R)-2,3,4,5,6-pentahydroxycyclohexanone + NADH + H+  (cytosol)
   Genes: rhw:BFN03_04085

8. Myo-Inositol-Hexaphosphate 3-Phosphohydrolase, EC 3.1.3.62, 3.1.3.8
   Phytate + H2O <-> Inositol 1,2,4,5,6-pentakisphosphate + Phosphate  (cytosol)
   Genes: nop:Nos7524_1774

Subsystem: Inositol phosphate metabolism